One subsystem of lane121s003965_shovill (franciscozorrilla/soil_auxo), a genome-scale metabolic model of an organism or community that the file does not name: 35 reactions and 38 genes.
The model file names no subsystems; reactions are grouped by the subsystem or pathway that their identifiers have in BiGG, VMH, KEGG or MetaCyc, so a group may be only a fragment of its pathway.

- 2 methylbutyraldehyde [cytosol] <=> 2 methylbutyraldehyde [extracellular space]. 2 Methylbutanal transport  extracellular, no gene assigned. MetaNetX MNXR94809.
- L Arabinitol [extracellular space] <=> L Arabinitol [cytosol]. L arabinitol transport via passive diffusion, no gene assigned. MetaNetX MNXR95190.
- 4-Aminobutanoate [extracellular space] + H+ [extracellular space] => 4-Aminobutanoate [cytosol] + H+ [cytosol]. 4 aminobutyrate reversible transport in via proton symport, encoded by contig00019_51. Rhea 28915, 28916; MetaNetX MNXR94994.
- Acetaldehyde [extracellular space] <=> Acetaldehyde [cytosol]. Acetaldehyde reversible transport, spontaneous (no gene). MetaNetX MNXR95212.
- Acetate [extracellular space] => Acetate [cytosol]. Acetate transporter, encoded by contig00007_161. Rhea 27814, 27815; MetaNetX MNXR95431.
- L-Alanine [extracellular space] + H+ [extracellular space] => L-Alanine [cytosol] + H+ [cytosol]. L alanine reversible transport via proton symport, encoded by contig00001_881 or contig00011_50 or contig00013_120. Rhea 29443, 29444; MetaNetX MNXR95704.
- L-Alanine [extracellular space] + Sodium [extracellular space] => L-Alanine [cytosol] + Sodium [cytosol]. Alanine-Sodium symporter, encoded by contig00001_881. Rhea 29283, 29284; MetaNetX MNXR95692.
- L-Arginine [extracellular space] + H+ [extracellular space] => L-Arginine [cytosol] + H+ [cytosol]. L arganine reversible transport via proton symport, encoded by contig00010_47 or contig00011_45 or contig00017_14. MetaNetX MNXR95953.
- Benzoate [extracellular space] <=> Benzoate [cytosol]. Benzoate transport (diffusion), spontaneous (no gene). Rhea 32811, 32812; MetaNetX MNXR96370.
- CO2 [extracellular space] <=> CO2 [cytosol]. CO2 transporter via diffusion, spontaneous (no gene). MetaNetX MNXR96810.
- Deoxycytidine [extracellular space] + H+ [extracellular space] => Deoxycytidine [cytosol] + H+ [cytosol]. Deoxycytidine transport in via proton symport, encoded by contig00001_277 or contig00005_130 or contig00008_125. Rhea 29975, 29976; MetaNetX MNXR97209.
- ATP [cytosol] + Deoxyribose [extracellular space] + H2O [cytosol] => ADP [cytosol] + Deoxyribose [cytosol] + H+ [cytosol] + Phosphate [cytosol]. Deoxyribose transport via ABC system, encoded by contig00011_19 and contig00011_20 and contig00011_21 and contig00011_22. MetaNetX MNXR97782.
- H+ [extracellular space] + D-Lactate [extracellular space] => H+ [cytosol] + D-Lactate [cytosol]. D lactate transport via proton symport, encoded by contig00004_35. MetaNetX MNXR97838.
- Ethanolamine [extracellular space] <=> Ethanolamine [cytosol]. Ethanolamine transport via diffusion  extracellular, no gene assigned. Rhea 32747, 32748; MetaNetX MNXR97974.
- Glycolate [extracellular space] + H+ [extracellular space] => Glycolate [cytosol] + H+ [cytosol]. Glycolate transport via proton symport, reversible, encoded by contig00004_35. Rhea 29411, 29412; MetaNetX MNXR100334.
- Glycerol [cytosol] <=> Glycerol [extracellular space]. Glycerol transport via channel, encoded by contig00004_241. Rhea 29675, 29676; MetaNetX MNXR100343.
- Glycine [extracellular space] + H+ [extracellular space] => Glycine [cytosol] + H+ [cytosol]. Glycine reversible transport via proton symport, encoded by contig00001_881 or contig00007_234. Rhea 28899, 28900; MetaNetX MNXR100368.
- Glycine [extracellular space] + Sodium [extracellular space] => Glycine [cytosol] + Sodium [cytosol]. Glycine transport via sodium symport, encoded by contig00001_881. MetaNetX MNXR100351.
- Guanine [extracellular space] + H+ [extracellular space] => Guanine [cytosol] + H+ [cytosol]. Guanine reversible transport via proton symport, encoded by contig00010_155 or contig00042_12. MetaNetX MNXR100466.
- H2O [extracellular space] <=> H2O [cytosol]. H2O transport via diffusion, spontaneous (no gene). Rhea 29667, 29668; MetaNetX MNXR98641.
- H+ [extracellular space] + Hypoxanthine [extracellular space] => H+ [cytosol] + Hypoxanthine [cytosol]. Hypoxanthine reversible transport via proton symport, encoded by contig00010_155 or contig00042_12. MetaNetX MNXR100748.
- H+ [extracellular space] + Potassium [extracellular space] => H+ [cytosol] + Potassium [cytosol]. Potassium reversible transport  via proton symport, encoded by contig00006_317 or contig00007_246 or (contig00003_265 and contig00020_14). Rhea 28490, 28491; MetaNetX MNXR100951.
- H+ [extracellular space] + L-Lysine [extracellular space] => H+ [cytosol] + L-Lysine [cytosol]. L lysine reversible transport via proton symport, encoded by contig00001_189. Rhea 28911, 28912; MetaNetX MNXR101266.
- H+ [extracellular space] + L-Lactate [extracellular space] => H+ [cytosol] + L-Lactate [cytosol]. L lactate reversible transport via proton symport, encoded by contig00004_35. Rhea 29415, 29416; MetaNetX MNXR101277.
- H+ [extracellular space] + Sodium [cytosol] => H+ [cytosol] + Sodium [extracellular space]. Sodium proton antiporter  HNA is 11, encoded by contig00002_347 or contig00003_413 or contig00013_108 or contig00028_12. Rhea 29419, 29420; MetaNetX MNXR101803.
- Nicotinamide [extracellular space] <=> Nicotinamide [cytosol]. Nicotinamide acid uptake, no gene assigned. MetaNetX MNXR101918.
- Ammonium [extracellular space] <=> Ammonium [cytosol]. Ammonia reversible transport, encoded by contig00004_126. Rhea 28747, 28748; MetaNetX MNXR101950.
- Nitric oxide [extracellular space] <=> Nitric oxide [cytosol]. NO transport (diffusion), no gene assigned. MetaNetX MNXR101998.
- H+ [extracellular space] + Phosphate [extracellular space] => H+ [cytosol] + Phosphate [cytosol]. Phosphate reversible transport via symport, encoded by contig00006_254. Rhea 29939, 29940; MetaNetX MNXR102872.
- H+ [extracellular space] + (R)-Pantothenate [extracellular space] => H+ [cytosol] + (R)-Pantothenate [cytosol]. Pantothenate reversible transport via proton symport, encoded by contig00006_99. MetaNetX MNXR103053.
- H+ [extracellular space] + L-Proline [extracellular space] => H+ [cytosol] + L-Proline [cytosol]. L proline reversible transport via proton symport, encoded by contig00004_45 or contig00007_59 or contig00028_21 or contig00028_7. Rhea 28963, 28964; MetaNetX MNXR103211.
- Sodium [extracellular space] + L-Proline [extracellular space] => Sodium [cytosol] + L-Proline [cytosol]. Na+/Proline-L symporter, encoded by contig00007_59. Rhea 28967, 28968; MetaNetX MNXR103197.
- H+ [extracellular space] + Spermidine [cytosol] => H+ [cytosol] + Spermidine [extracellular space]. Spermidine transport in via proton antiport, encoded by contig00010_57. Rhea 28735, 28736; MetaNetX MNXR104497.
- H+ [extracellular space] + Succinate [extracellular space] => H+ [cytosol] + Succinate [cytosol]. Succinate transport via proton symport, encoded by contig00009_76. MetaNetX MNXR104622.
- H+ [extracellular space] + Uridine [extracellular space] => H+ [cytosol] + Uridine [cytosol]. Uridine transport in via proton symport, encoded by contig00001_277 or contig00005_130 or contig00008_125. Rhea 29951, 29952; MetaNetX MNXR105166.

Genes: contig00019_51, contig00007_161, contig00001_881, contig00011_50, contig00013_120, contig00010_47, contig00011_45, contig00017_14, contig00001_277, contig00005_130, contig00008_125, contig00011_19, contig00011_20, contig00011_21, contig00011_22, contig00004_35, contig00004_241, contig00007_234, contig00010_155, contig00042_12, contig00006_317, contig00007_246, contig00003_265, contig00020_14, contig00001_189, contig00002_347, contig00003_413, contig00013_108, contig00028_12, contig00004_126, contig00006_254, contig00006_99, contig00004_45, contig00007_59, contig00028_21, contig00028_7, contig00010_57, contig00009_76

Subsystem: Transport, extracellular